Mergem of draft translated to metanetx (mergem v1.1.0) (natJimenez/eukaryo_methods): 1D-myo-inositol hexakisphosphate biosynthesis V (from Ins(1,3,4)P3)
Organism: an organism or community that the file does not name
5 reactions and 3 genes.
The model file names no subsystems; reactions are grouped by the subsystem or pathway that their identifiers have in BiGG, VMH, KEGG or MetaCyc, so a group may be only a fragment of its pathway.

1. inositol 1,3,4-triphosphate 6 kinase
   D-myo-inositol (1,3,4)-trisphosphate + ATP -> H+ + D-myo-inositol (1,3,4,6)-tetrakisphosphate + ADP  (cytosol)
   Genes: gp_EGW__ONE____THREE____THREE____NINE____THREE______FOUR____SIX______ONE__

2. inositol 1,3,4,6-tetrakisphosphate 5-kinase
   ATP + D-myo-inositol (1,3,4,6)-tetrakisphosphate -> H+ + D-myo-inositol 1,3,4,5,6-pentakisphosphate + ADP  (cytosol)
   Genes: gp_EGV__NINE____TWO____TWO____FOUR____NINE______FOUR____SIX______ONE__

3. inositol-1,3,4,5,6-pentakisphosphate 2-kinase
   D-myo-inositol 1,3,4,5,6-pentakisphosphate + ATP -> H+ + phytate + ADP  (cytosol)
   Genes: gp_EGV__NINE____NINE____EIGHT____ZERO____FIVE______FOUR____SIX______ONE__

4. myo-inositol polyphosphate kinase
   D-myo-inositol (1,3,4)-trisphosphate + ATP -> H+ + D-myo-inositol (1,3,4,5)-tetrakisphosphate + ADP  (cytosol)
   Genes: gp_EGW__ONE____THREE____THREE____NINE____THREE______FOUR____SIX______ONE__

5. inositol-1,3,4,5-tetrakisphosphate 6-kinase
   D-myo-inositol (1,3,4,5)-tetrakisphosphate + ATP -> H+ + D-myo-inositol 1,3,4,5,6-pentakisphosphate + ADP  (cytosol)
   Genes: gp_EGV__NINE____TWO____TWO____FOUR____NINE______FOUR____SIX______ONE__

Genes: gp_EGW__ONE____THREE____THREE____NINE____THREE______FOUR____SIX______ONE__, gp_EGV__NINE____TWO____TWO____FOUR____NINE______FOUR____SIX______ONE__, gp_EGV__NINE____NINE____EIGHT____ZERO____FIVE______FOUR____SIX______ONE__